One subsystem of SRR9220797.asm1 (Gibbons-Lab/2021_microbiome_course_data), a genome-scale metabolic model of an organism or community that the file does not name: 4 reactions and 3 genes.
The model file names no subsystems; reactions are grouped by the subsystem or pathway that their identifiers have in BiGG, VMH, KEGG or MetaCyc, so a group may be only a fragment of its pathway.

reaction | equation | compartment | EC | gene rule | PMID
Dehydroglycine Hydratase | Dehydroglycine + H2O + H+ -> Glyoxylate + Ammonium | cytosol | - | none (spontaneous) | -
Glyoxalate carboligase | 2 Glyoxylate + H+ -> 2-Hydroxy-3-oxopropanoate + CO2 | cytosol | 4.1.1.47 | k141_14_90 | -
Glycolate dehydrogenase (NADP) | Glyoxylate + H+ + NADPH -> Glycolate + NADP+ | cytosol | 1.1.1.79 | k141_28_145 | -
Glycerate kinase | ATP + (R)-Glycerate -> 3-Phospho-D-glycerate + ADP + H+ | cytosol | 2.7.1.31 | k141_10_39 | -

Subsystem: Glyoxylate Metabolism